One subsystem of AGORA2 Escherichia coli 2720900, a genome-scale metabolic model of Escherichia coli 2720900, version 2.01: 31 reactions and 29 genes.

1. Glucosyltransferase IV, reversible, EC 2.4.1.-
   phosphate + Sucrose <=> D-Fructose + D-Glucose 1-phosphate  (cytosol)
   Genes: WP_000810500.1

2. 3-deoxy-D-manno-octulosonic-acid 8-phosphate synthease, reversible, EC 2.5.1.55
   D-Arabinose 5-phosphate + H2O + Phosphoenolpyruvate <=> 3-Deoxy-D-manno-octulosonate 8-phosphate + phosphate  (cytosol)
   Genes: EC2720900_RS17855

3. 3-deoxy-manno-octulosonate-8-phosphatase, EC 3.1.3.45
   H2O + 3-Deoxy-D-manno-octulosonate 8-phosphate => 3-Deoxy-D-manno-2-octulosonate + phosphate  (cytosol)
   Genes: EC2720900_RS07510

4. 3-deoxy-manno-octulosonate cytidylyltransferase, EC 2.7.7.38
   CTP + 3-Deoxy-D-manno-2-octulosonate => CMP-3-deoxy-D-manno-octulosonate + Diphosphate  (cytosol)
   Genes: (WP_001695697.1 or EC2720900_RS19150) or (WP_000922446.1 or EC2720900_RS23405 or EC2720900_RS16630)

5. 3-deoxy-D-manno-octulosonic acid transferase, EC 2.4.99.13
   CMP-3-deoxy-D-manno-octulosonate + KDO-lipid IV(A) <=> CMP + H+ + KDO(2)-lipid IV(A)  (cytosol)

6. Endotoxin Synthesis (lauroyl transferase), EC 2.3.1.-
   Dodecanoyl-ACP (n-C12:0ACP) + KDO(2)-lipid IV(A) => acyl carrier protein + KDO(2)-lipid IV(A) with laurate  (cytosol)
   Genes: EC2720900_RS18510 or EC2720900_RS14445 or EC2720900_RS11750

7. Endotoxin Synthesis (myristoyl transferase), EC 2.3.1.-
   KDO(2)-lipid IV(A) with laurate + Myristoyl-ACP (n-C14:0ACP) => acyl carrier protein + KDO(2)-lipid (A)  (cytosol)

8. heptosyltransferase I (LPS core synthesis), EC 2.4.1.-
   ADP-L-glycero-D-manno-heptose + KDO(2)-lipid (A) => ADP + H+ + heptosyl-kdo2-lipidA  (cytosol)
   Genes: EC2720900_RS04710

9. heptosyltransferase II (LPS core synthesis), EC 2.4.1.-
   ADP-L-glycero-D-manno-heptose + heptosyl-kdo2-lipidA => ADP + H+ + heptosyl-heptosyl-kdo2-lipidA  (cytosol)
   Genes: EC2720900_RS04715

10. LPS heptose kinase I (LPS core synthesis), EC 2.7.1.166
   ATP + heptosyl-heptosyl-kdo2-lipidA => ADP + H+ + phospho-heptosyl-heptosyl-kdo2-lipidA  (cytosol)
   Genes: EC2720900_RS04675

11. heptosyltransferase III (LPS core synthesis), EC 2.4.1.-
   ADP-L-glycero-D-manno-heptose + phospho-heptosyl-heptosyl-kdo2-lipidA => ADP + H+ + heptosyl-phospho-heptosyl-heptosyl-kdo2-lipidA  (cytosol)
   Genes: EC2720900_RS04665

12. LPS heptose kinase II (LPS core synthesis), EC 2.7.1.167
   ATP + heptosyl-phospho-heptosyl-heptosyl-kdo2-lipidA => ADP + H+ + phospho-heptosyl-phospho-heptosyl-heptosyl-kdo2-lipidA  (cytosol)
   Genes: EC2720900_RS04690

13. 3-deoxy-D-manno-octulosonic acid transferase III (LPS core biosynthesis), EC 2.4.99.12
   CMP-3-deoxy-D-manno-octulosonate + phospho-heptosyl-phospho-heptosyl-heptosyl-kdo2-lipidA => CMP + H+ + kdo-phospho-heptosyl-phospho-heptosyl-heptosyl-kdo2-lipidA  (cytosol)

14. rhamnosyltransferase I (LPS core biosynthesis), EC 2.4.1.-
   dTDP-L-rhamnose + kdo-phospho-heptosyl-phospho-heptosyl-heptosyl-kdo2-lipidA => dTDP + H+ + inner core oligosaccharide lipid A (E coli)  (cytosol)

15. glucosyltransferase I (LPS core synthesis), EC 2.4.1.-
   inner core oligosaccharide lipid A (E coli) + UDPglucose => glucosyl-inner core oligosaccharide lipid A + H+ + UDP  (cytosol)
   Genes: EC2720900_RS04670

16. galactosyltransferase I (LPS core synthesis), EC 2.4.1.-
   glucosyl-inner core oligosaccharide lipid A + UDPglucose => galactosyl-glucosyl-inner core oligosaccharide lipid A + H+ + UDP  (cytosol)

17. glucosyltransferase II (LPS core synthesis), EC 2.4.1.-
   galactosyl-glucosyl-inner core oligosaccharide lipid A + UDPglucose => glucosyl-galactosyl-glucosyl-inner core oligosaccharide lipid A + H+ + UDP  (cytosol)

18. glucosyltransferase III (LPS core synthesis), EC 2.4.1.-
   glucosyl-galactosyl-glucosyl-inner core oligosaccharide lipid A + UDPglucose => glucosyl-glucosyl-galactosyl-glucosyl-inner core oligosaccharide lipid A + H+ + UDP  (cytosol)
   Genes: EC2720900_RS04695

19. heptosyltransferase IV (LPS core synthesis), EC 2.4.1.56
   ADP-L-glycero-D-manno-heptose + glucosyl-glucosyl-galactosyl-glucosyl-inner core oligosaccharide lipid A => ADP + core oligosaccharide lipid A + H+  (cytosol)

20. 3-deoxy-D-manno-octulosonic acid transferase, EC 2.4.99.12
   CMP-3-deoxy-D-manno-octulosonate + 2,3,23-Tetrakis(beta-hydroxymyristoyl)-D-glucosaminyl-1,6-beta-D-glucosamine 1,4-bisphosphate => CMP + H+ + KDO-lipid IV(A)  (cytosol)

21. sedoheptulose 7-phosphate isomerase (reversible), EC 5.3.1.-
   Sedoheptulose 7-phosphate <=> D-Glycero-D-manno-heptose 7-phosphate  (cytosol)

22. D-glycero-D-manno-heptose 7-phosphate kinase, EC 2.7.1.167, 2.7.7.70
   ATP + D-Glycero-D-manno-heptose 7-phosphate => ADP + D-Glycero-D-manno-heptose 1,7-bisphosphate + H+  (cytosol)

23. D-glycero-D-manno-heptose 1,7-bisphosphate phosphatase, EC 3.1.3.82, 3.1.3.83
   D-Glycero-D-manno-heptose 1,7-bisphosphate + H2O => D-Glycero-D-manno-heptose 1-phosphate + phosphate  (cytosol)
   Genes: EC2720900_RS23275 or WP_001299673.1

24. D-glycero-D-manno-hepose 1-phosphate adenyltransferase, EC 2.7.1.167, 2.7.7.70
   ATP + D-Glycero-D-manno-heptose 1-phosphate + H+ => ADP-D-glycero-D-manno-heptose + Diphosphate  (cytosol)

25. ADP-D-glycero-D-manno-heptose epimerase, EC 5.1.3.20
   ADP-D-glycero-D-manno-heptose => ADP-L-glycero-D-manno-heptose  (cytosol)
   Genes: EC2720900_RS04720

26. dTDP-4-dehydrorhamnose reductase, reversible, EC 1.1.1.133
   dTDP-4-dehydro-6-deoxy-L-mannose(2-) + H+ + NADPH <=> dTDP-L-rhamnose + NADP+  (cytosol)

27. UDP-3-O-acetylglucosamine deacetylase, EC 3.5.1.108
   H2O + UDP-3-O-(3-hydroxytetradecanoyl)-N-acetylglucosamine => Acetate + UDP-3-O-(3-hydroxytetradecanoyl)-D-glucosamine  (cytosol)
   Genes: EC2720900_RS23770 or WP_000595482.1

28. UDP-3-O-(3-hydroxymyristoyl)glucosamine acyltransferase, EC 2.3.1.191
   (R)-3-Hydroxytetradecanoyl-[acyl-carrier protein] + UDP-3-O-(3-hydroxytetradecanoyl)-D-glucosamine => acyl carrier protein + H+ + UDP-2,3-bis(3-hydroxytetradecanoyl)glucosamine  (cytosol)
   Genes: EC2720900_RS23385

29. Lipid A disaccaride synthase, EC 2.4.1.182
   2,3-Bis(3-hydroxytetradecanoyl)-beta-D-glucosaminyl 1-phosphate + UDP-2,3-bis(3-hydroxytetradecanoyl)glucosamine => H+ + Lipid A Disaccharide + UDP  (cytosol)
   Genes: WP_000139654.1 or EC2720900_RS23370

30. Tetraacyldisaccharide 4kinase, EC 2.7.1.130
   ATP + Lipid A Disaccharide => ADP + H+ + 2,3,23-Tetrakis(beta-hydroxymyristoyl)-D-glucosaminyl-1,6-beta-D-glucosamine 1,4-bisphosphate  (cytosol)
   Genes: EC2720900_RS19165 or WP_000570540.1

31. UDP-sugar hydrolase, EC 3.6.1.45
   H2O + UDP-2,3-bis(3-hydroxytetradecanoyl)glucosamine => 2 H+ + 2,3-Bis(3-hydroxytetradecanoyl)-beta-D-glucosaminyl 1-phosphate + UMP  (cytosol)
   Genes: EC2720900_RS21300

Genes: EC2720900_RS04720, EC2720900_RS18510, EC2720900_RS14445, EC2720900_RS11750, EC2720900_RS04670, EC2720900_RS04695, WP_000810500.1, EC2720900_RS23275, WP_001299673.1, EC2720900_RS04675, EC2720900_RS04690, EC2720900_RS04710, EC2720900_RS04715, EC2720900_RS04665, WP_001695697.1, EC2720900_RS19150, WP_000922446.1, EC2720900_RS23405, EC2720900_RS16630, EC2720900_RS07510, EC2720900_RS17855, WP_000139654.1, EC2720900_RS23370, EC2720900_RS19165, WP_000570540.1, EC2720900_RS23385, EC2720900_RS23770, WP_000595482.1, EC2720900_RS21300

Subsystem: Lipopolysaccharide biosynthesis